KBase model GCF_000024725.1: Cofactor and Prosthetic Group Biosynthesis
Organism: Nitrosococcus halophilus Nc 4
4 reactions and 9 genes.
The model file names no subsystems; reactions are grouped by the subsystem or pathway that their identifiers have in BiGG, VMH, KEGG or MetaCyc, so a group may be only a fragment of its pathway.

reaction | equation | compartment | EC | gene rule | PMID
rxn08180_c0: Biotin synthase | S-Adenosyl-L-methionine + S + Dethiobiotin -> L-Methionine + H+ + BIOT + 5'-Deoxyadenosine | cytosol | 2.8.1.6 | NHAL_RS03745 | -
rxn05293_c0: 2C-methyl-D-erythritol 2,4 cyclodiphosphate dehydratase | NADH + H+ + 2-C-methyl-D-erythritol2-4-cyclodiphosphate -> H2O + NAD + 1-Hydroxy-2-methyl-2-butenyl 4-diphosphate | cytosol | - | NHAL_RS06075 | -
rxn09310_c0: thiazole phosphate synthesis | ATP + L-Tyrosine + L-Cysteine + 1-deoxy-D-xylulose5-phosphate -> H2O + CO2 + PPi + AMP + L-Alanine + 2 H+ + 4-Methyl-5--2-phosphoethyl-thiazole + 4-Hydroxy-benzylalcohol | cytosol | - | NHAL_RS01290 and NHAL_RS15180 and NHAL_RS00450 and NHAL_RS15335 and NHAL_RS15330 and NHAL_RS06825 and NHAL_RS09365 | -
rxn10094_c0: S-adenosylmethione:2-demethylmenaquinone methyltransferase | S-Adenosyl-L-methionine + 2-Demethylmenaquinone 8 -> S-Adenosyl-homocysteine + H+ + Menaquinone 8 | cytosol | - | - | -